A KEGG organism pathway
Organism: Rickettsia rickettsii Sheila Smith (Prokaryotes > Bacteria > Alphaproteobacteria > Rickettsia)
Genes are placed on KEGG's reference pathway by orthology. The organism may not use every step.

## Reaction sequence 1
(1) Acetyl-CoA + Oxaloacetate <=> Citrate. Citrate + CoA <=> Acetyl-CoA + H2O + Oxaloacetate (R00351, EC 2.3.3.1). Catalysed by citrate synthase: gltA (A1G_07170).
(2) Citrate <=> Isocitrate. Citrate <=> cis-Aconitate + H2O (R01325, EC 4.2.1.3). Catalysed by aconitate hydratase: A1G_06750. Then: Isocitrate <=> cis-Aconitate + H2O (R01900, EC 4.2.1.3). Catalysed by aconitate hydratase: A1G_06750. Alternatively: Citrate <=> Isocitrate (R01324, EC 4.2.1.3). Catalysed by aconitate hydratase: A1G_06750.
(3) Isocitrate => 2-Oxoglutarate. Isocitrate + NADP+ <=> Oxalosuccinate + NADPH + H+ (R01899, EC 1.1.1.42). Catalysed by isocitrate dehydrogenase: A1G_02020. Then: Oxalosuccinate <=> 2-Oxoglutarate + CO2 (R00268, EC 1.1.1.42). Catalysed by isocitrate dehydrogenase: A1G_02020. Alternatively: Isocitrate + NADP+ <=> 2-Oxoglutarate + CO2 + NADPH + H+ (R00267, EC 1.1.1.42). Catalysed by isocitrate dehydrogenase: A1G_02020.
(4) 2-Oxoglutarate + Enzyme N6-(lipoyl)lysine => [Dihydrolipoyllysine-residue succinyltransferase] S-succinyldihydrolipoyllysine. 2-Oxoglutarate + Thiamin diphosphate <=> 3-Carboxy-1-hydroxypropyl-ThPP + CO2 (R00621, EC 1.2.4.2). Catalysed by 2-oxoglutarate dehydrogenase E1 component: A1G_01300. Then: 3-Carboxy-1-hydroxypropyl-ThPP + Enzyme N6-(lipoyl)lysine <=> [Dihydrolipoyllysine-residue succinyltransferase] S-succinyldihydrolipoyllysine + Thiamin diphosphate (R03316, EC 1.2.4.2). Catalysed by 2-oxoglutarate dehydrogenase E1 component: A1G_01300. Alternatively: 2-Oxoglutarate + Enzyme N6-(lipoyl)lysine <=> [Dihydrolipoyllysine-residue succinyltransferase] S-succinyldihydrolipoyllysine + CO2 (R01700, EC 1.2.4.2). Catalysed by 2-oxoglutarate dehydrogenase E1 component: A1G_01300.
(5) [Dihydrolipoyllysine-residue succinyltransferase] S-succinyldihydrolipoyllysine <=> Succinyl-CoA + Enzyme N6-(dihydrolipoyl)lysine. Succinyl-CoA + Enzyme N6-(dihydrolipoyl)lysine <=> CoA + [Dihydrolipoyllysine-residue succinyltransferase] S-succinyldihydrolipoyllysine (R02570, EC 2.3.1.61). Catalysed by 2-oxoglutarate dehydrogenase E2 component (dihydrolipoamide succinyltransferase): A1G_01290.
(6) Enzyme N6-(dihydrolipoyl)lysine <=> Enzyme N6-(lipoyl)lysine. Enzyme N6-(dihydrolipoyl)lysine + NAD+ <=> Enzyme N6-(lipoyl)lysine + NADH + H+ (R07618, EC 1.8.1.4). Catalysed by dihydrolipoyl dehydrogenase: A1G_04340, A1G_06780.
(7) Succinyl-CoA <=> Succinate. ATP + Succinate + CoA <=> ADP + Orthophosphate + Succinyl-CoA (R00405, EC 6.2.1.5). Catalysed by succinyl-CoA synthetase alpha subunit: A1G_03360; succinyl-CoA synthetase beta subunit: sucC (A1G_03365).
(8) Succinate <=> Fumarate. Quinone + Succinate <=> Hydroquinone + Fumarate (R02164, EC 1.3.5.1). Catalysed by succinate dehydrogenase flavoprotein subunit: sdhA (A1G_00980); succinate dehydrogenase iron-sulfur subunit: sdhB (A1G_00440); succinate dehydrogenase cytochrome b subunit: A1G_00965; succinate dehydrogenase membrane anchor subunit: A1G_00975.
(9) Fumarate <=> (S)-Malate. (S)-Malate <=> Fumarate + H2O (R01082, EC 4.2.1.2). Catalysed by fumarate hydratase, class II: fumC (A1G_05585).
(10) (S)-Malate <=> Oxaloacetate. (S)-Malate + NAD+ <=> Oxaloacetate + NADH + H+ (R00342, EC 1.1.1.37). Catalysed by malate dehydrogenase: A1G_02950.

## Reaction sequence 2
(1) Pyruvate + Thiamin diphosphate => 2-(alpha-Hydroxyethyl)thiamine diphosphate. Pyruvate + Thiamin diphosphate <=> 2-(alpha-Hydroxyethyl)thiamine diphosphate + CO2 (R00014, EC 1.2.4.1). Catalysed by pyruvate dehydrogenase E1 component subunit alpha: A1G_01985; pyruvate dehydrogenase E1 component subunit beta: A1G_01990.
(2) 2-(alpha-Hydroxyethyl)thiamine diphosphate + Enzyme N6-(lipoyl)lysine <=> [Dihydrolipoyllysine-residue acetyltransferase] S-acetyldihydrolipoyllysine + Thiamin diphosphate (R03270, EC 1.2.4.1). Catalysed by pyruvate dehydrogenase E1 component subunit alpha: A1G_01985; pyruvate dehydrogenase E1 component subunit beta: A1G_01990.
(3) [Dihydrolipoyllysine-residue acetyltransferase] S-acetyldihydrolipoyllysine <=> Acetyl-CoA + Enzyme N6-(dihydrolipoyl)lysine. Acetyl-CoA + Enzyme N6-(dihydrolipoyl)lysine <=> CoA + [Dihydrolipoyllysine-residue acetyltransferase] S-acetyldihydrolipoyllysine (R02569, EC 2.3.1.12). Catalysed by pyruvate dehydrogenase E2 component (dihydrolipoyllysine-residue acetyltransferase): A1G_03935.
  Alternative to steps 1-3: Pyruvate => Acetyl-CoA. Pyruvate + CoA + NAD+ <=> Acetyl-CoA + CO2 + NADH + H+ (R00209, EC 1.2.1.104). Catalysed by pyruvate dehydrogenase E1 component subunit alpha: A1G_01985; pyruvate dehydrogenase E1 component subunit beta: A1G_01990; dihydrolipoyl dehydrogenase: A1G_04340, A1G_06780; pyruvate dehydrogenase E2 component (dihydrolipoyllysine-residue acetyltransferase): A1G_03935.
(4) Enzyme N6-(dihydrolipoyl)lysine <=> Enzyme N6-(lipoyl)lysine. Reaction R07618 (A1G_04340, A1G_06780), as in step 6 of reaction sequence 1.

This pathway is Citrate cycle (TCA cycle) - Rickettsia rickettsii Sheila Smith.
KEGG pathway rri00020
Class: Metabolism > Carbohydrate metabolism

## Modules complete in this genome
  Citrate cycle, first carbon oxidation, oxaloacetate => 2-oxoglutarate (M00010)
  Citrate cycle, second carbon oxidation, 2-oxoglutarate => oxaloacetate (M00011)
  Citrate cycle (TCA cycle, Krebs cycle) (M00009)
  Pyruvate oxidation, pyruvate => acetyl-CoA (M00307)
